De Novo Triacylglycerol Biosynthesis TG(i-21:0/19:0/17:0) (SMP0040946, PW041850)

Organism: Homo sapiens
Category: Metabolic

Summary:
A triglyceride (TG, triacylglycerol, TAG, or triacylglyceride) is an ester derived from glycerol and three fatty acids. Triglycerides are the main constituents of body fat in humans and other animals, as well as vegetable fat. They are also present in the blood to enable the bidirectional transference of adipose fat and blood glucose from the liver, and are a major component of human skin oils. (Wikipedia) De novo biosynthesis of triglycerides is also known as the phosphatidic acid pathway, and it is mainly associated with the liver and adipose tissue. All membrane-localized enzymes are coloured dark green in the image. First, dihydroxyacetone phosphate (or glycerone phosphate) from glycolysis is used by the cytosolic enzyme glycerol-3-phosphate dehydrogenase [NAD(+)] to synthesize sn-glycerol 3-phosphate. Second, the mitochondrial outer membrane enzyme glycerol-3-phosphate acyltransferase esterifies an acyl-group to the sn-1 position of sn-glycerol 3-phosphate to form 1-acyl-sn-glycerol 3-phosphate (lysophosphatidic acid or LPA). The next three steps are localized to the endoplasmic reticulum membrane. The enzyme 1-acyl-sn-glycerol-3-phosphate acyltransferase converts LPA into phosphatidic acid (1,2-diacyl-sn-glycerol 3-phosphate) by esterifying an acyl-group to the sn-2 position of the glycerol backbone. Next, magnesium-dependent phosphatidate phosphatase catalyzes the conversion of phosphatidic acid into diacylglycerol. Last, the enzyme diacylglycerol O-acyltransferase synthesizes triacylglycerol from diacylglycerol and a fatty acyl-CoA.

Steps:
1. NADH + Dihydroxyacetone phosphate + Hydrogen Ion => NAD + Glycerol 3-phosphate; enzyme: Glycerol-3-phosphate dehydrogenase [NAD(+)], cytoplasmic (GPD1)
2. Isoheneicosanoyl-CoA + Glycerol 3-phosphate => Coenzyme A + LPA(i-21:0/0:0); enzyme: Glycerol-3-phosphate acyltransferase 1, mitochondrial (GPAM)
3. Nonadecanoyl-CoA + LPA(i-21:0/0:0) => Coenzyme A + PA(i-21:0/19:0); enzyme: 1-acyl-sn-glycerol-3-phosphate acyltransferase alpha (AGPAT1)
4. PA(i-21:0/19:0) + Water => DG(i-21:0/19:0/0:0) + Phosphate; enzyme: Phosphatidate phosphatase LPIN1 (LPIN1)
5. Heptadecanoyl-CoA + DG(i-21:0/19:0/0:0) => Coenzyme A + TG(i-21:0/19:0/17:0); enzyme: Diacylglycerol O-acyltransferase 1 (DGAT1)

Linked pathways:
Glycolysis via Dihydroxyacetone phosphate

Proteins:
Glycerol-3-phosphate acyltransferase 1, mitochondrial (GPAM, Q9HCL2); Glycerol-3-phosphate dehydrogenase [NAD(+)], cytoplasmic (GPD1, P21695); 1-acyl-sn-glycerol-3-phosphate acyltransferase alpha (AGPAT1, Q99943); Diacylglycerol O-acyltransferase 1 (DGAT1, O75907); Phosphatidate phosphatase LPIN1 (LPIN1, Q14693)

Metabolites:
Coenzyme A; DG(i-21:0/19:0/0:0); Dihydroxyacetone phosphate; Glycerol 3-phosphate; Heptadecanoyl-CoA; Hydrogen Ion; Isoheneicosanoyl-CoA; LPA(i-21:0/0:0); NAD; NADH; Nonadecanoyl-CoA; PA(i-21:0/19:0); Phosphate; TG(i-21:0/19:0/17:0); Water

References:
PMID 18238778, PMID 21873652, PMID 16214399, PMID 8944226, PMID 24549054, PMID 7772607, PMID 14702039, PMID 17974005